output_orthofinder_from_HS (PaulineGHG/aucomana): 2-oxoglutarate decarboxylation to succinyl-CoA
Organism: an organism or community that the file does not name
3 reactions and 4 genes.

1. dihydrolipoyllysine-residue succinyltransferase, E2 component of oxoglutarate dehydrogenase (2OXOGLUTDECARB-RXN)
   2-oxoglutarate + a [2-oxoglutarate dehydrogenase E2 protein] N6-lipoyl-L-lysine + H+ => a [2-oxoglutarate dehydrogenase E2 protein] N6-S-succinyldihydrolipoyl-L-lysine + CO2  (cytosol)
   Genes: (SF0113) or (SF0570) or (SF0571)

2. dihydrolipoyllysine-residue succinyltransferase, E2 component of oxoglutarate dehydrogenase (succinyl-transferring) complex (RXN0-1147)
   CoA + a [2-oxoglutarate dehydrogenase E2 protein] N6-S-succinyldihydrolipoyl-L-lysine => succinyl-CoA + a [2-oxoglutarate dehydrogenase E2 protein] N6-dihydrolipoyl-L-lysine  (cytosol)
   Genes: (SF0113) or (SF0570)

3. transcriptional regulator, GntR family (RXN-7716)
   a [2-oxoglutarate dehydrogenase E2 protein] N6-dihydrolipoyl-L-lysine + NAD+ => a [2-oxoglutarate dehydrogenase E2 protein] N6-lipoyl-L-lysine + NADH + H+  (cytosol)
   Genes: (SF0113) or (SF0570) or (SF0110)